One subsystem of EMBL GEMs Leminorella grimontii ATCC 33999 DSM 5078, a genome-scale metabolic model of Leminorella grimontii ATCC 33999 DSM 5078: 182 reactions and 24 genes (part 2 of 2).
The model file names no subsystems; reactions are grouped by the subsystem or pathway that their identifiers have in BiGG, VMH, KEGG or MetaCyc, so a group may be only a fragment of its pathway.

93. Phosphatidylglycerol phosphate phosphatase (n-C18:1), EC 3.1.3.27
   H2O + Phosphatidylglycerophosphate (dioctadec-11-enoyl, n-C18:1) -> Phosphatidylglycerol (dioctadec-11-enoyl, n-C18:1) + Phosphate  (cytosol)
   Genes: WP_027274133.1 or WP_051155531.1

94. Phosphatidylserine syntase (n-C18:1), EC 2.7.8.8
   CDP-1,2-dioctadec-11-enoylglycerol + L-Serine -> CMP + H+ + Phosphatidylserine (dioctadec-11-enoyl, n-C18:1)  (cytosol)
   Genes: WP_027274121.1

95. Phosphatidylserine decarboxylase (n-C18:1), EC 4.1.1.65
   H+ + Phosphatidylserine (dioctadec-11-enoyl, n-C18:1) -> CO2 + Phosphatidylethanolamine (dioctadec-11-enoyl, n-C18:1)  (cytosol)
   Genes: WP_027276135.1

96. Acylphosphatase (C18:1)
   H2O + Octadecanoyl-phosphate (n-C18:1) -> 2 H+ + Octadecenoate (n-C18:1) + Phosphate  (cytosol)
   Genes: WP_036024375.1

97. 2-acyl-glycerophospho-ethanolamine acyltransferase (n-C18:1)
   2-Acyl-sn-glycero-3-phosphoethanolamine (n-C18:1) + ATP + Octadecenoate (n-C18:1) -> AMP + Phosphatidylethanolamine (dioctadec-11-enoyl, n-C18:1) + Diphosphate  (cytosol)
   Genes: WP_027272778.1 or WP_027274301.1

98. 2-acyl-glycerophospho-glycerol acyltransferase (n-C18:1)
   2-Acyl-sn-glycero-3-phosphoglycerol (n-C18:1) + ATP + Octadecenoate (n-C18:1) -> AMP + Phosphatidylglycerol (dioctadec-11-enoyl, n-C18:1) + Diphosphate  (cytosol)
   Genes: WP_027272778.1 or WP_027274301.1

99. Aldose reductase (acetol)
   Acetol + H+ + NADH -> (R)-Propane-1,2-diol + NAD+  (cytosol)

100. Glycerol-3-phosphate dehydrogenase (NADP), EC 1.1.1.94
   Dihydroxyacetone phosphate + H+ + NADPH -> Glycerol 3-phosphate + NADP+  (cytosol)
   Genes: WP_027273611.1

101. Glycerol-3-phosphate acyltransferase (C12:0), EC 2.3.1.15
   Dodecanoyl-ACP (n-C12:0ACP) + Glycerol 3-phosphate -> 1-dodecanoyl-sn-glycerol 3-phosphate + Acyl carrier protein  (cytosol)
   Genes: WP_027275777.1 or (WP_027273274.1 and WP_027275777.1)

102. Glycerol-3-phosphate acyltransferase (C14:0), EC 2.3.1.15
   Glycerol 3-phosphate + Myristoyl-ACP (n-C14:0ACP) -> 1-tetradecanoyl-sn-glycerol 3-phosphate + Acyl carrier protein  (cytosol)
   Genes: WP_027275777.1 or (WP_027273274.1 and WP_027275777.1)

103. Glycerol-3-phosphate acyltransferase (C14:1), EC 2.3.1.15
   Glycerol 3-phosphate + Cis-tetradec-7-enoyl-[acyl-carrier protein] (n-C14:1) -> 1-tetradec-7-enoyl-sn-glycerol 3-phosphate + Acyl carrier protein  (cytosol)
   Genes: WP_027275777.1 or (WP_027273274.1 and WP_027275777.1)

104. Glycerol-3-phosphate acyltransferase (C16:0), EC 2.3.1.15
   Glycerol 3-phosphate + Palmitoyl-ACP (n-C16:0ACP) -> 1-hexadecanoyl-sn-glycerol 3-phosphate + Acyl carrier protein  (cytosol)
   Genes: WP_027275777.1 or (WP_027273274.1 and WP_027275777.1)

105. Glycerol-3-phosphate acyltransferase (C16:1), EC 2.3.1.15
   Glycerol 3-phosphate + Cis-hexadec-9-enoyl-[acyl-carrier protein] (n-C16:1) -> 1-hexadec-9-enoyl-sn-glycerol 3-phosphate + Acyl carrier protein  (cytosol)
   Genes: WP_027275777.1 or (WP_027273274.1 and WP_027275777.1)

106. Glycerol-3-phosphate acyltransferase (C18:0), EC 2.3.1.15
   Glycerol 3-phosphate + Octadecanoyl-ACP (n-C18:0ACP) -> 1-octadecanoyl-sn-glycerol 3-phosphate + Acyl carrier protein  (cytosol)
   Genes: WP_027275777.1 or (WP_027273274.1 and WP_027275777.1)

107. Glycerol-3-phosphate acyltransferase (C18:1), EC 2.3.1.15
   Glycerol 3-phosphate + Cis-octadec-11-enoyl-[acyl-carrier protein] (n-C18:1) -> 1-octadec-11-enoyl-sn-glycerol 3-phosphate + Acyl carrier protein  (cytosol)
   Genes: WP_027275777.1 or (WP_027273274.1 and WP_027275777.1)

108. Glycerophosphodiester phosphodiesterase (Glycerophosphocholine), EC 3.1.4.46
   Sn-Glycero-3-phosphocholine + H2O -> Choline + Glycerol 3-phosphate + H+  (cytosol)
   Genes: WP_027273554.1 or WP_027273556.1 or WP_027274104.1

109. Glycerophosphodiester phosphodiesterase (Glycerophosphocholine), EC 3.1.4.46
   Sn-Glycero-3-phosphocholine + H2O -> Choline + Glycerol 3-phosphate + H+  (periplasm)
   Genes: WP_027273554.1

110. Glycerophosphodiester phosphodiesterase (Glycerophosphoethanolamine), EC 3.1.4.46
   Sn-Glycero-3-phosphoethanolamine + H2O -> Ethanolamine + Glycerol 3-phosphate + H+  (periplasm)
   Genes: WP_027273554.1

111. Glycerophosphodiester phosphodiesterase (Glycerophosphoserine), EC 3.1.4.46
   Glycerophosphoserine + H2O -> Glycerol 3-phosphate + H+ + L-Serine  (cytosol)
   Genes: WP_027273554.1 or WP_027274104.1

112. Glycerophosphodiester phosphodiesterase (Glycerophosphoserine), EC 3.1.4.46
   Glycerophosphoserine + H2O -> Glycerol 3-phosphate + H+ + L-Serine  (periplasm)
   Genes: WP_027273554.1

113. Glycerophosphodiester phosphodiesterase (Glycerophosphoglycerol), EC 3.1.4.46
   Glycerophosphoglycerol + H2O -> Glycerol + Glycerol 3-phosphate + H+  (periplasm)
   Genes: WP_027273554.1

114. Cardiolipin synthase (periplasmic, n-C12:0)
   2 Phosphatidylglycerol (didodecanoyl, n-C12:0) <-> Cardiolipin (tetradodecanoyl, n-C12:0) + Glycerol  (periplasm)
   Genes: WP_027274573.1

115. Cardiolipin hydrolase (periplasm, n-C12:0)
   Cardiolipin (tetradodecanoyl, n-C12:0) + H2O -> H+ + 1,2-didodecanoyl-sn-glycerol 3-phosphate + Phosphatidylglycerol (didodecanoyl, n-C12:0)  (periplasm)

116. Phospholipase A1 (phosphatidate, n-C12:0) (periplasm), EC 3.1.1.32
   H2O + 1,2-didodecanoyl-sn-glycerol 3-phosphate -> 2-dodecanoyl-sn-glycerol 3-phosphate + Dodecanoate (n-C12:0)  (periplasm)

117. Phospholipase A1 (phosphatidylglycerol, n-C12:0) (periplasm)
   H2O + Phosphatidylglycerol (didodecanoyl, n-C12:0) -> 2-Acyl-sn-glycero-3-phosphoglycerol (n-C12:0) + Dodecanoate (n-C12:0) + H+  (periplasm)

118. Cardiolipin synthase (periplasmic, n-C14:0)
   2 Phosphatidylglycerol (ditetradecanoyl, n-C14:0) <-> Cardiolipin (tetratetradecanoyl, n-C14:0) + Glycerol  (periplasm)
   Genes: WP_027274573.1

119. Cardiolipin hydrolase (periplasm, n-C14:0)
   Cardiolipin (tetratetradecanoyl, n-C14:0) + H2O -> H+ + 1,2-ditetradecanoyl-sn-glycerol 3-phosphate + Phosphatidylglycerol (ditetradecanoyl, n-C14:0)  (periplasm)

120. Phospholipase A1 (phosphatidate, n-C14:0) (periplasm), EC 3.1.1.32
   H2O + 1,2-ditetradecanoyl-sn-glycerol 3-phosphate -> 2-tetradecanoyl-sn-glycerol 3-phosphate + Tetradecanoate (n-C14:0)  (periplasm)

121. Phospholipase A1 (phosphatidylglycerol, n-C14:0) (periplasm)
   H2O + Phosphatidylglycerol (ditetradecanoyl, n-C14:0) -> 2-Acyl-sn-glycero-3-phosphoglycerol (n-C14:0) + H+ + Tetradecanoate (n-C14:0)  (periplasm)

122. Cardiolipin synthase (periplasmic, n-C14:1)
   2 Phosphatidylglycerol (ditetradec-7-enoyl, n-C14:1) <-> Cardiolipin (tetratetradec-7-enoyl, n-C14:1) + Glycerol  (periplasm)
   Genes: WP_027274573.1

123. Cardiolipin hydrolase (periplasm, n-C14:1)
   Cardiolipin (tetratetradec-7-enoyl, n-C14:1) + H2O -> H+ + 1,2-ditetradec-7-enoyl-sn-glycerol 3-phosphate + Phosphatidylglycerol (ditetradec-7-enoyl, n-C14:1)  (periplasm)

124. Phospholipase A1 (phosphatidate, n-C14:1) (periplasm), EC 3.1.1.32
   H2O + 1,2-ditetradec-7-enoyl-sn-glycerol 3-phosphate -> 2-tetradec-7-enoyl-sn-glycerol 3-phosphate + Tetradecenoate (n-C14:1)  (periplasm)

125. Phospholipase A1 (phosphatidylglycerol, n-C14:1) (periplasm)
   H2O + Phosphatidylglycerol (ditetradec-7-enoyl, n-C14:1) -> 2-Acyl-sn-glycero-3-phosphoglycerol (n-C14:1) + H+ + Tetradecenoate (n-C14:1)  (periplasm)

126. Cardiolipin synthase (periplasmic, n-C16:0)
   2 Phosphatidylglycerol (dihexadecanoyl, n-C16:0) <-> Cardiolipin (tetrahexadecanoyl, n-C16:0) + Glycerol  (periplasm)
   Genes: WP_027274573.1

127. Cardiolipin hydrolase (periplasm, n-C16:0)
   Cardiolipin (tetrahexadecanoyl, n-C16:0) + H2O -> H+ + 1,2-dihexadecanoyl-sn-glycerol 3-phosphate + Phosphatidylglycerol (dihexadecanoyl, n-C16:0)  (periplasm)

128. Phospholipase A1 (phosphatidate, n-C16:0) (periplasm), EC 3.1.1.32
   H2O + 1,2-dihexadecanoyl-sn-glycerol 3-phosphate -> 2-hexadecanoyl-sn-glycerol 3-phosphate + Hexadecanoate (n-C16:0)  (periplasm)

129. Phospholipase A1 (phosphatidylglycerol, n-C16:0) (periplasm)
   H2O + Phosphatidylglycerol (dihexadecanoyl, n-C16:0) -> 2-Acyl-sn-glycero-3-phosphoglycerol (n-C16:0) + H+ + Hexadecanoate (n-C16:0)  (periplasm)

130. Cardiolipin synthase (periplasmic, n-C16:1)
   2 Phosphatidylglycerol (dihexadec-9-enoyl, n-C16:1) <-> Cardiolipin (tetrahexadec-9-enoyl, n-C16:1) + Glycerol  (periplasm)
   Genes: WP_027274573.1

131. Cardiolipin hydrolase (periplasm, n-C16:1)
   Cardiolipin (tetrahexadec-9-enoyl, n-C16:1) + H2O -> H+ + 1,2-dihexadec-9-enoyl-sn-glycerol 3-phosphate + Phosphatidylglycerol (dihexadec-9-enoyl, n-C16:1)  (periplasm)

132. Phosphatidate phosphatase (periplasmic, n-C16:1)
   H2O + 1,2-dihexadec-9-enoyl-sn-glycerol 3-phosphate -> 1,2-Diacyl-sn-glycerol (dihexadec-9-enoyl, n-C16:1) + Phosphate  (periplasm)
   Genes: WP_051155531.1

133. Phospholipase A1 (phosphatidate, n-C16:1) (periplasm)
   H2O + 1,2-dihexadec-9-enoyl-sn-glycerol 3-phosphate -> 2-hexadec-9-enoyl-sn-glycerol 3-phosphate + Hexadecenoate (n-C16:1)  (periplasm)

134. Phospholipase A1 (phosphatidylglycerol, n-C16:1) (periplasm)
   H2O + Phosphatidylglycerol (dihexadec-9-enoyl, n-C16:1) -> 2-Acyl-sn-glycero-3-phosphoglycerol (n-C16:1) + H+ + Hexadecenoate (n-C16:1)  (periplasm)

135. Cardiolipin synthase (periplasmic, n-C18:0)
   2 Phosphatidylglycerol (dioctadecanoyl, n-C18:0) <-> Cardiolipin (tetraoctadecanoyl, n-C18:0) + Glycerol  (periplasm)
   Genes: WP_027274573.1

136. Cardiolipin hydrolase (periplasm, n-C18:0)
   Cardiolipin (tetraoctadecanoyl, n-C18:0) + H2O -> H+ + 1,2-dioctadecanoyl-sn-glycerol 3-phosphate + Phosphatidylglycerol (dioctadecanoyl, n-C18:0)  (periplasm)

137. Phospholipase A1 (phosphatidate, n-C18:0) (periplasm), EC 3.1.1.32
   H2O + 1,2-dioctadecanoyl-sn-glycerol 3-phosphate -> 2-octadecanoyl-sn-glycerol 3-phosphate + Octadecanoate (n-C18:0)  (periplasm)

138. Phospholipase A1 (phosphatidylglycerol, n-C18:0) (periplasm)
   H2O + Phosphatidylglycerol (dioctadecanoyl, n-C18:0) -> 2-Acyl-sn-glycero-3-phosphoglycerol (n-C18:0) + H+ + Octadecanoate (n-C18:0)  (periplasm)

139. Cardiolipin synthase (periplasmic, n-C18:1)
   2 Phosphatidylglycerol (dioctadec-11-enoyl, n-C18:1) <-> Cardiolipin (tetraoctadec-11-enoyl, n-C18:1) + Glycerol  (periplasm)
   Genes: WP_027274573.1

140. Cardiolipin hydrolase (periplasm, n-C18:1)
   Cardiolipin (tetraoctadec-11-enoyl, n-C18:1) + H2O -> H+ + 1,2-dioctadec-11-enoyl-sn-glycerol 3-phosphate + Phosphatidylglycerol (dioctadec-11-enoyl, n-C18:1)  (periplasm)

141. Phosphatidate phosphatase (periplasmic, n-C18:1)
   H2O + 1,2-dioctadec-11-enoyl-sn-glycerol 3-phosphate -> 1,2-Diacyl-sn-glycerol (dioctadec-11-enoyl, n-C18:1) + Phosphate  (periplasm)
   Genes: WP_051155531.1

142. Phospholipase A1 (phosphatidate, n-C18:1) (periplasm)
   H2O + 1,2-dioctadec-11-enoyl-sn-glycerol 3-phosphate -> 2-octadec-11-enoyl-sn-glycerol 3-phosphate + Octadecenoate (n-C18:1)  (periplasm)

143. Phospholipase A1 (phosphatidylglycerol, n-C18:1) (periplasm)
   H2O + Phosphatidylglycerol (dioctadec-11-enoyl, n-C18:1) -> 2-Acyl-sn-glycero-3-phosphoglycerol (n-C18:1) + H+ + Octadecenoate (n-C18:1)  (periplasm)

144. Glycerophosphodiester phosphodiesterase (Glycerophosphoinositol), EC 3.1.4.44
   Sn-Glycero-3-phospho-1-inositol + H2O -> Glycerol 3-phosphate + H+ + Myo-Inositol  (cytosol)
   Genes: WP_027273554.1 or WP_027274104.1

145. Glycerophosphodiester phosphodiesterase (Glycerophosphoinositol), EC 3.1.4.44
   Sn-Glycero-3-phospho-1-inositol + H2O -> Glycerol 3-phosphate + H+ + Myo-Inositol  (periplasm)
   Genes: WP_027273554.1

146. Lysophospholipase L2 (2-acylglycerophosphotidate, n-C12:0), EC 3.1.1.5
   2-dodecanoyl-sn-glycerol 3-phosphate + H2O -> Dodecanoate (n-C12:0) + Glycerol 3-phosphate + 2 H+  (cytosol)
   Genes: WP_036023348.1

147. Lysophospholipase L2 (2-acylglycerophosphotidate, n-C14:0), EC 3.1.1.5
   2-tetradecanoyl-sn-glycerol 3-phosphate + H2O -> Glycerol 3-phosphate + 2 H+ + Tetradecanoate (n-C14:0)  (cytosol)
   Genes: WP_036023348.1

148. Lysophospholipase L2 (2-acylglycerophosphotidate, n-C14:1), EC 3.1.1.5
   2-tetradec-7-enoyl-sn-glycerol 3-phosphate + H2O -> Glycerol 3-phosphate + 2 H+ + Tetradecenoate (n-C14:1)  (cytosol)
   Genes: WP_036023348.1

149. Lysophospholipase L2 (2-acylglycerophosphotidate, n-C16:0), EC 3.1.1.5
   2-hexadecanoyl-sn-glycerol 3-phosphate + H2O -> Glycerol 3-phosphate + 2 H+ + Hexadecanoate (n-C16:0)  (cytosol)
   Genes: WP_036023348.1

150. Lysophospholipase L2 (2-acylglycerophosphotidate, n-C16:1)
   2-hexadec-9-enoyl-sn-glycerol 3-phosphate + H2O -> Glycerol 3-phosphate + 2 H+ + Hexadecenoate (n-C16:1)  (cytosol)
   Genes: WP_036023348.1

151. Lysophospholipase L2 (2-acylglycerophosphotidate, n-C18:0), EC 3.1.1.5
   2-octadecanoyl-sn-glycerol 3-phosphate + H2O -> Glycerol 3-phosphate + 2 H+ + Octadecanoate (n-C18:0)  (cytosol)
   Genes: WP_036023348.1

152. Lysophospholipase L2 (2-acylglycerophosphotidate, n-C18:1)
   2-octadec-11-enoyl-sn-glycerol 3-phosphate + H2O -> Glycerol 3-phosphate + 2 H+ + Octadecenoate (n-C18:1)  (cytosol)
   Genes: WP_036023348.1

153. Lysophospholipase L2 (2-acylglycerophosphoethanolamine, n-C12:0)
   2-Acyl-sn-glycero-3-phosphoethanolamine (n-C12:0) + H2O -> Dodecanoate (n-C12:0) + Sn-Glycero-3-phosphoethanolamine + H+  (cytosol)
   Genes: WP_036023348.1

154. Glycerophosphodiester phosphodiesterase (Glycerophosphoethanolamine), EC 3.1.4.46
   Sn-Glycero-3-phosphoethanolamine + H2O -> Ethanolamine + Glycerol 3-phosphate + H+  (cytosol)
   Genes: WP_027273554.1 or WP_027273556.1 or WP_027274104.1

155. Lysophospholipase L2 (2-acylglycerophosphoethanolamine, n-C14:0)
   2-Acyl-sn-glycero-3-phosphoethanolamine (n-C14:0) + H2O -> Sn-Glycero-3-phosphoethanolamine + H+ + Tetradecanoate (n-C14:0)  (cytosol)
   Genes: WP_036023348.1

156. Lysophospholipase L2 (2-acylglycerophosphoethanolamine, n-C14:1)
   2-Acyl-sn-glycero-3-phosphoethanolamine (n-C14:1) + H2O -> Sn-Glycero-3-phosphoethanolamine + H+ + Tetradecenoate (n-C14:1)  (cytosol)
   Genes: WP_036023348.1

157. Lysophospholipase L2 (2-acylglycerophosphoethanolamine, n-C16:0), EC 3.1.1.5
   2-Acyl-sn-glycero-3-phosphoethanolamine (n-C16:0) + H2O -> Sn-Glycero-3-phosphoethanolamine + H+ + Hexadecanoate (n-C16:0)  (cytosol)
   Genes: WP_027272779.1 or WP_036023348.1

158. Lysophospholipase L2 (2-acylglycerophosphoethanolamine, n-C16:1)
   2-Acyl-sn-glycero-3-phosphoethanolamine (n-C16:1) + H2O -> Sn-Glycero-3-phosphoethanolamine + H+ + Hexadecenoate (n-C16:1)  (cytosol)
   Genes: WP_036023348.1

159. Lysophospholipase L2 (2-acylglycerophosphoethanolamine, n-C18:0), EC 3.1.1.5
   2-Acyl-sn-glycero-3-phosphoethanolamine (n-C18:0) + H2O -> Sn-Glycero-3-phosphoethanolamine + H+ + Octadecanoate (n-C18:0)  (cytosol)
   Genes: WP_027272779.1 or WP_036023348.1

160. Lysophospholipase L2 (2-acylglycerophosphoethanolamine, n-C18:1)
   2-Acyl-sn-glycero-3-phosphoethanolamine (n-C18:1) + H2O -> Sn-Glycero-3-phosphoethanolamine + H+ + Octadecenoate (n-C18:1)  (cytosol)
   Genes: WP_036023348.1

161. Lysophospholipase L2 (2-acylglycerophosphoglycerol, n-C12:0)
   2-Acyl-sn-glycero-3-phosphoglycerol (n-C12:0) + H2O -> Dodecanoate (n-C12:0) + Glycerophosphoglycerol + H+  (cytosol)
   Genes: WP_036023348.1

162. Glycerophosphodiester phosphodiesterase (Glycerophosphoglycerol), EC 3.1.4.46
   Glycerophosphoglycerol + H2O -> Glycerol + Glycerol 3-phosphate + H+  (cytosol)
   Genes: WP_027273554.1 or WP_027273556.1 or WP_027274104.1

163. Lysophospholipase L2 (2-acylglycerophosphoglycerol, n-C14:0)
   2-Acyl-sn-glycero-3-phosphoglycerol (n-C14:0) + H2O -> Glycerophosphoglycerol + H+ + Tetradecanoate (n-C14:0)  (cytosol)
   Genes: WP_036023348.1

164. Lysophospholipase L2 (2-acylglycerophosphoglycerol, n-C14:1)
   2-Acyl-sn-glycero-3-phosphoglycerol (n-C14:1) + H2O -> Glycerophosphoglycerol + H+ + Tetradecenoate (n-C14:1)  (cytosol)
   Genes: WP_036023348.1

165. Lysophospholipase L2 (2-acylglycerophosphoglycerol, n-C16:0)
   2-Acyl-sn-glycero-3-phosphoglycerol (n-C16:0) + H2O -> Glycerophosphoglycerol + H+ + Hexadecanoate (n-C16:0)  (cytosol)
   Genes: WP_036023348.1

166. Lysophospholipase L2 (2-acylglycerophosphoglycerol, n-C16:1)
   2-Acyl-sn-glycero-3-phosphoglycerol (n-C16:1) + H2O -> Glycerophosphoglycerol + H+ + Hexadecenoate (n-C16:1)  (cytosol)
   Genes: WP_036023348.1

167. Lysophospholipase L2 (2-acylglycerophosphoglycerol, n-C18:0)
   2-Acyl-sn-glycero-3-phosphoglycerol (n-C18:0) + H2O -> Glycerophosphoglycerol + H+ + Octadecanoate (n-C18:0)  (cytosol)
   Genes: WP_036023348.1

168. Lysophospholipase L2 (2-acylglycerophosphoglycerol, n-C18:1)
   2-Acyl-sn-glycero-3-phosphoglycerol (n-C18:1) + H2O -> Glycerophosphoglycerol + H+ + Octadecenoate (n-C18:1)  (cytosol)
   Genes: WP_036023348.1

169. Phosphatidylglycerol phosphate phosphatase (periplasm, n-C14:0), EC 3.1.3.27
   H2O + Phosphatidylglycerophosphate (didodecanoyl, n-C12:0) -> Phosphatidylglycerol (didodecanoyl, n-C12:0) + Phosphate  (periplasm)
   Genes: WP_027274133.1 or WP_051155531.1

170. Phosphatidylglycerol phosphate phosphatase (periplasm, n-C14:0)
   H2O + Phosphatidylglycerophosphate (ditetradecanoyl, n-C14:0) -> Phosphatidylglycerol (ditetradecanoyl, n-C14:0) + Phosphate  (periplasm)
   Genes: WP_027274133.1 or WP_051155531.1

171. Phosphatidylglycerol phosphate phosphatase (periplasm, n-C14:1)
   H2O + Phosphatidylglycerophosphate (ditetradec-7-enoyl, n-C14:1) -> Phosphatidylglycerol (ditetradec-7-enoyl, n-C14:1) + Phosphate  (periplasm)
   Genes: WP_027274133.1 or WP_051155531.1

172. Phosphatidylglycerol phosphate phosphatase (periplasm, n-C16:0), EC 3.1.3.27
   H2O + Phosphatidylglycerophosphate (dihexadecanoyl, n-C16:0) -> Phosphatidylglycerol (dihexadecanoyl, n-C16:0) + Phosphate  (periplasm)
   Genes: WP_027274133.1 or WP_051155531.1

173. Phosphatidylglycerol phosphate phosphatase (periplasm, n-C16:1), EC 3.1.3.27
   H2O + Phosphatidylglycerophosphate (dihexadec-9-enoyl, n-C16:1) -> Phosphatidylglycerol (dihexadec-9-enoyl, n-C16:1) + Phosphate  (periplasm)
   Genes: WP_027274133.1 or WP_051155531.1

174. Phosphatidylglycerol phosphate phosphatase (periplasm, n-C18:0), EC 3.1.3.27
   H2O + Phosphatidylglycerophosphate (dioctadecanoyl, n-C18:0) -> Phosphatidylglycerol (dioctadecanoyl, n-C18:0) + Phosphate  (periplasm)
   Genes: WP_027274133.1 or WP_051155531.1

175. Phosphatidylglycerol phosphate phosphatase (periplasm, n-C18:1), EC 3.1.3.27
   H2O + Phosphatidylglycerophosphate (dioctadec-11-enoyl, n-C18:1) -> Phosphatidylglycerol (dioctadec-11-enoyl, n-C18:1) + Phosphate  (periplasm)
   Genes: WP_027274133.1 or WP_051155531.1

176. Phospholipase A1 (phosphatidylethanolamine, n-C12:0) (periplasm)
   H2O + Phosphatidylethanolamine (didodecanoyl, n-C12:0) -> 2-Acyl-sn-glycero-3-phosphoethanolamine (n-C12:0) + Dodecanoate (n-C12:0) + H+  (periplasm)

177. Phospholipase A1 (phosphatidylethanolamine, n-C14:0) (periplasm)
   H2O + Phosphatidylethanolamine (ditetradecanoyl, n-C14:0) -> 2-Acyl-sn-glycero-3-phosphoethanolamine (n-C14:0) + H+ + Tetradecanoate (n-C14:0)  (periplasm)

178. Phospholipase A1 (phosphatidylethanolamine, n-C14:1) (periplasm)
   H2O + Phosphatidylethanolamine (ditetradec-7-enoyl, n-C14:1) -> 2-Acyl-sn-glycero-3-phosphoethanolamine (n-C14:1) + H+ + Tetradecenoate (n-C14:1)  (periplasm)

179. Phospholipase A1 (phosphatidylethanolamine, n-C16:0) (periplasm), EC 3.1.1.32
   H2O + Phosphatidylethanolamine (dihexadecanoyl, n-C16:0) -> 2-Acyl-sn-glycero-3-phosphoethanolamine (n-C16:0) + H+ + Hexadecanoate (n-C16:0)  (periplasm)

180. Phospholipase A1 (phosphatidylethanolamine, n-C16:1) (periplasm)
   H2O + Phosphatidylethanolamine (dihexadec-9enoyl, n-C16:1) -> 2-Acyl-sn-glycero-3-phosphoethanolamine (n-C16:1) + H+ + Hexadecenoate (n-C16:1)  (periplasm)

181. Phospholipase A1 (phosphatidylethanolamine, n-C18:0) (periplasm), EC 3.1.1.32
   H2O + Phosphatidylethanolamine (dioctadecanoyl, n-C18:0) -> 2-Acyl-sn-glycero-3-phosphoethanolamine (n-C18:0) + H+ + Octadecanoate (n-C18:0)  (periplasm)

182. Phospholipase A1 (phosphatidylethanolamine, n-C18:1) (periplasm)
   H2O + Phosphatidylethanolamine (dioctadec-11-enoyl, n-C18:1) -> 2-Acyl-sn-glycero-3-phosphoethanolamine (n-C18:1) + H+ + Octadecenoate (n-C18:1)  (periplasm)

Subsystem: Glycerophospholipid metabolism